Cardiolipin Biosynthesis CL(a-13:0/i-22:0/i-13:0/a-15:0)[rac] (PW559377)

Organism: Mus musculus
Category: Metabolic
Propagated by homology from PW512139

Summary:
Cardiolipin (CL) is an important component of the inner mitochondrial membrane where it constitutes about 20% of the total lipid composition. It is essential for the optimal function of numerous enzymes that are involved in mitochondrial energy metabolism (Wikipedia). Cardiolipin biosynthesis occurs mainly in the mitochondria, but there also exists an alternative synthesis route for CDP-diacylglycerol that takes place in the endoplasmic reticulum. This second route may supplement this pathway. All membrane-localized enzymes are coloured dark green in the image. First, dihydroxyacetone phosphate (or glycerone phosphate) from glycolysis is used by the cytosolic enzyme glycerol-3-phosphate dehydrogenase [NAD(+)] to synthesize sn-glycerol 3-phosphate. Second, the mitochondrial outer membrane enzyme glycerol-3-phosphate acyltransferase esterifies an acyl-group to the sn-1 position of sn-glycerol 3-phosphate to form 1-acyl-sn-glycerol 3-phosphate (lysophosphatidic acid or LPA). Third, the enzyme 1-acyl-sn-glycerol-3-phosphate acyltransferase converts LPA into phosphatidic acid (PA or 1,2-diacyl-sn-glycerol 3-phosphate) by esterifying an acyl-group to the sn-2 position of the glycerol backbone. PA is then transferred to the inner mitochondrial membrane to continue cardiolipin synthesis. Fourth, magnesium-dependent phosphatidate cytidylyltransferase catalyzes the conversion of PA into CDP-diacylglycerol. Fifth, CDP-diacylglycerol--glycerol-3-phosphate 3-phosphatidyltransferase synthesizes phosphatidylglycerophosphate (PGP). Sixth, phosphatidylglycerophosphatase and protein-tyrosine phosphatase dephosphorylates PGP to form phosphatidylglycerol (PG). Last, cardiolipin synthase catalyzes the synthesis of cardiolipin by transferring a phosphatidyl group from a second CDP-diacylglycerol to PG. It requires a divalent metal cation cofactor.

Reactions among these elements:
1. Dihydroxyacetone phosphate + NADH => Glycerol 3-phosphate + NAD; catalyst: Glycerol-3-phosphate dehydrogenase [NAD(+)], cytoplasmic (Gpd1)
2. Anteisotridecanoyl-CoA + Glycerol 3-phosphate => Coenzyme A + LysoPA(a-13:0/0:0); catalyst: Glycerol-3-phosphate acyltransferase
3. LysoPA(a-13:0/0:0) + Isodocosanoyl-CoA => PA(a-13:0/i-22:0) + Coenzyme A; catalyst: 1-Acyl-sn-glycerol-3-phosphate acyltransferase epsilon
4. Cytidine triphosphate + PA(a-13:0/i-22:0) => Pyrophosphate + CDP-DG(a-13:0/i-22:0); catalyst: Phosphatidate cytidylyltransferase 2
5. CDP-DG(a-13:0/i-22:0) + Glycerol 3-phosphate => PGP(a-13:0/i-22:0) + Cytidine monophosphate; catalyst: CDP-diacylglycerol--glycerol-3-phosphate 3-phosphatidyltransferase, mitochondrial

Proteins:
Glycerol-3-phosphate dehydrogenase [NAD(+)], cytoplasmic (Gpd1, P13707); Glycerol-3-phosphate dehydrogenase [NAD(+)], cytoplasmic (Gpd1, Q5DTS5); 1-Acyl-sn-glycerol-3-phosphate acyltransferase epsilon (Agpat5, Q9D1E8); 1-acyl-sn-glycerol-3-phosphate acyltransferase epsilon (Agpat5, Q8CGN6); Phosphatidate cytidylyltransferase 2 (Cds2, Q99L43); Phosphatidate cytidylyltransferase 2 (Cds2, Q6NSU1); CDP-diacylglycerol--glycerol-3-phosphate 3-phosphatidyltransferase, mitochondrial (Pgs1, Q8BHF7); CDP-diacylglycerol--glycerol-3-phosphate 3-phosphatidyltransferase, mitochondrial (Pgs1, Q8R4R7); Phosphatidylglycerophosphatase and protein-tyrosine phosphatase 1 (Ptpmt1, Q66GT5); Phosphatidylglycerophosphatase and protein-tyrosine phosphatase 1 (Ptpmt1, Q9D622); Glycerol-3-phosphate acyltransferase; Cardiolipin synthase

Genes in the diagram:
Gpam, Crls1

Metabolites:
Anteisotridecanoyl-CoA; CDP-DG(a-13:0/i-22:0); CDP-DG(i-13:0/a-15:0); Coenzyme A; Cytidine monophosphate; Cytidine triphosphate; Dihydroxyacetone phosphate; Glycerol 3-phosphate; Hydrogen Ion; Isodocosanoyl-CoA; LysoPA(a-13:0/0:0); NAD; NADH; PA(a-13:0/i-22:0); PG(16:0/16:0); PGP(a-13:0/i-22:0); Phosphate; Pyrophosphate; Water